One subsystem of AGORA2 Cutibacterium acnes TypeIA2 P acn17, a genome-scale metabolic model of Cutibacterium acnes TypeIA2 P acn17, version 2.01: 18 reactions and 19 genes.

1. S-Adenosyl-L-methionine:zymosterol C-methyltransferase
   S-Adenosyl-L-methionine + zymosterol <=> S-Adenosyl-L-homocysteine + Fecosterol + H+  (cytosol)
   Genes: WP_002514671.1 or TIA2EST22_RS08275

2. S-Adenosyl-L-methionine: Cycloartenol Methyltransferase
   S-Adenosyl-L-methionine + Cycloartenol <=> 24-Methylenecycloartanol + S-Adenosyl-L-homocysteine + H+  (cytosol)
   Genes: TIA2EST22_RS08275 or WP_002514671.1

3. Deoxylimonate A-ring-lactonohydrolase
   Deoxylimonate + H2O <=> Deoxylimononic acid D-ring-lactone + H+  (cytosol)
   Genes: TIA2EST22_RS03015 or WP_002518388.1 or TIA2EST22_RS09740 or WP_073860679.1 or WP_002530379.1 or TIA2EST22_RS03010

4. Gamma-Coniceine reductase
   gamma-Coniceine + NADPH <=> Coniine + NADP+  (cytosol)
   Genes: WP_002538890.1

5. hydroxycinnamoyl-CoA:anthocyanidin 3,5-diglucoside 5-O-glucoside-6-O-hydroxycinnamoyltransferase
   Caffeoyl-CoA + Pelargonidin 3,5-di-beta-D-glucoside <=> CoA + H+ + Pelargonidin 3-glucoside 5-caffeoylglucoside  (cytosol)
   Genes: TIA2EST22_RS04585 or TIA2EST22_RS02665

6. hydroxycinnamoyl-CoA:anthocyanidin 3,5-diglucoside 5-O-glucoside-6-O-hydroxycinnamoyltransferase
   Caffeoyl-CoA + Delphinidin 3,5-diglucoside <=> CoA + Delphinidin 3-glucoside 5-caffoyl-glucoside + H+  (cytosol)
   Genes: TIA2EST22_RS02665 or TIA2EST22_RS04585

7. hydroxycinnamoyl-CoA:anthocyanidin 3,5-diglucoside 5-O-glucoside-6-O-hydroxycinnamoyltransferase
   4-coumaroyl-CoA(4-) + Pelargonidin 3,5-di-beta-D-glucoside <=> Pelargonidin 3-O-beta-D-glucoside 5-O-(6-coumaroyl-beta-D-glucoside) + CoA  (cytosol)
   Genes: TIA2EST22_RS04585 or TIA2EST22_RS02665

8. hydroxycinnamoyl-CoA:anthocyanidin 3,5-diglucoside 5-O-glucoside-6-O-hydroxycinnamoyltransferase
   4-coumaroyl-CoA(4-) + Delphinidin 3,5-diglucoside <=> Delphinidin 3-O-beta-D-glucoside 5-O-(6-coumaroyl-beta-D-glucoside) + CoA  (cytosol)
   Genes: TIA2EST22_RS02665 or TIA2EST22_RS04585

9. hydroxycinnamoyl-CoA:anthocyanidin 3,5-diglucoside 5-O-glucoside-6-O-hydroxycinnamoyltransferase
   Caffeoyl-CoA + Cyanin <=> Cyanidin 3-glucoside 5-caffeoylglucoside + CoA + H+  (cytosol)
   Genes: TIA2EST22_RS04585 or TIA2EST22_RS02665

10. hydroxycinnamoyl-CoA:anthocyanidin 3,5-diglucoside 5-O-glucoside-6-O-hydroxycinnamoyltransferase
   4-coumaroyl-CoA(4-) + Cyanin <=> Cyanidin 3-O-beta-D-glucoside 5-O-(6-coumaroyl-beta-D-glucoside) + CoA  (cytosol)
   Genes: TIA2EST22_RS04585 or TIA2EST22_RS02665

11. 2-hydroxy-2,3-dihydrodaidzein:NADP+ 2-oxidoreductase
   2-Hydroxydihydrodaidzein + NADP+ <=> 2-Hydroxydaidzein + H+ + NADPH  (cytosol)
   Genes: WP_002515063.1

12. Malonyl-CoA:anthranilate N-malonyltransferase
   anthranilate + Malonyl-CoA <=> CoA + N-Malonylanthranilate  (cytosol)
   Genes: WP_002515195.1 or TIA2EST22_RS03205

13. (R)-mandelate:NAD+ 2-oxidoreductase
   NAD+ + (R)-Mandelate <=> Benzoylformate + H+ + NADH  (cytosol)
   Genes: TIA2EST22_RS01620 or WP_002517116.1

14. (R)-(+)-Citronellal:NAD+ Oxidoreductase
   H2O + NAD+ + (R)-(+)-Citronellal <=> Citronellate + 2 H+ + NADH  (cytosol)
   Genes: TIA2EST22_RS01620 or WP_002517116.1

15. (S)-(-)-Citronellal:NAD+ Oxidoreductase
   H2O + NAD+ + (S)-3,7-Dimethyloct-6-enal <=> Citronellate + 2 H+ + NADH  (cytosol)
   Genes: WP_002517116.1 or TIA2EST22_RS01620

16. UDPglucose:gibberellin 2-O-beta-D-glucosyltransferase
   Gibberellin 3 + UDPglucose <=> Gibberellin 2-O-beta-D-glucoside + H+ + UDP  (cytosol)
   Genes: WP_002524970.1

17. violaxanthin-neoxanthin isomerase (epoxide-opening)
   Violaxanthin <=> Neoxanthin  (cytosol)
   Genes: TIA2EST22_RS01845 or WP_002517204.1

18. violaxanthin-neoxanthin isomerase (epoxide-opening)
   9-cis-Neoxanthin <=> 9-cis-Violaxanthin  (cytosol)
   Genes: WP_002517204.1 or TIA2EST22_RS01845

Subsystem: Flavonoid, isoflavonoid, and polyphenol metabolism